520.1019 (emmamglass/ProbioticsAndWomensHealth): Benzoate degradation
Organism: Bordetella pertussis
14 reactions and 26 genes.
The model file names no subsystems; reactions are grouped by the subsystem or pathway that their identifiers have in BiGG, VMH, KEGG or MetaCyc, so a group may be only a fragment of its pathway.
Gene identifiers with a prefix, such as bpe:BP0217, appear to be sequence matches in KEGG and can belong to other species.

reaction | equation | compartment | EC | gene rule | PMID
rxn34632_c: (S)-3-Hydroxybutanoyl-CoA:NADP+ oxidoreductase | NADPH + H+ + Acetoacetyl-CoA <=> NADP + (S)-3-Hydroxybutyryl-CoA | cytosol | 1.1.1.157 | bpe:BP0217 or bbm:BN115_4259 | -
rxn15642_c: (S)-5-oxo-2,5-dihydrofuran-2-acetate delta3-delat2-isomerase | (+)-Muconolactone => 3-oxoadipate-enol-lactone | cytosol | 5.3.3.4 | bpe:BP0223 | -
rxn02144_c: 4-Carboxymethylbut-3-en-4-olide enol-lactonohydrolase | 3-oxoadipate-enol-lactone + H2O <=> 3-Oxoadipate + H+ | cytosol | 3.1.1.24 | bbx:BBS798_0406 or nek:CGZ77_06995 or ngv:CDO52_13190 or bpc:BPTD_2080 or cfus:CYFUS_003043 | -
rxn02143_c: Succinyl-CoA:3-oxoadipate CoA-transferase | Succinyl-CoA + 3-Oxoadipate <=> Succinate + 3-Oxoadipyl-CoA | cytosol | 2.8.3.6 | bpe:BP0222 or bpe:BP1789 or bpe:BP0221 or bpa:BPP2019 | -
rxn03897_c: benzoate 1,2-dioxygenase | Benzoate + NADH + O2 + H+ => cis-1,2-dihydroxybenzoate + NAD | cytosol | 1.14.12.10 | hoh:Hoch_5279 or rhz:RHPLAN_32520 or sals:SLNWT_0066 | -
rxn03898_c: rxn03898 | NADPH + O2 + H+ + Benzoate => NADP + cis-1,2-dihydroxybenzoate | cytosol | 1.14.12.10 | hoh:Hoch_5279 or rhz:RHPLAN_32520 or sals:SLNWT_0066 | -
rxn03617_c: 3-hydroxypimeloyl-CoA:NAD+ oxidoreductase | 3-Hydroxypimelyl-CoA + NAD <=> 3-Ketopimelyl-CoA + NADH + H+ | cytosol | 1.1.1.259 | bpe:BP0669 | -
rxn03866_c: dicarboxylate 3oxoacyl-coa thiolase (c7:0) | CoA + 3-Ketopimelyl-CoA <=> Acetyl-CoA + Glutaryl-CoA | cytosol | 2.3.1.- | bpe:BP2759 | -
rxn02788_c: 4-oxalocrotonate tautomerase | 2-Hydroxymuconate <=> 4-Oxalocrotonate | cytosol | 5.3.2.-, 5.3.2.6 | bpc:BPTD_2026 or bpe:BP0544 | -
rxn03864_c: rxn03864 | 2-Hydroxycyclohexane-1-carboxyl-CoA + NAD => 2-Oxocyclohexane-1-carbonyl-CoA + NADH + H+ | cytosol | 1.1.1.- | bpc:BPTD_2061 | -
rxn02483_c: 4-Carboxymuconolactone carboxy-lyase | 4-Carboxymuconolactone + H+ => CO2 + 3-oxoadipate-enol-lactone | cytosol | 4.1.1.44 | bpe:BP0231 or adn:Alide_4177 or amq:AMETH_1373 | -
rxn02980_c: 2-Pyrone-4,6-dicarboxylate lactonohydrolase | 2-Pyrone-4,6-dicarboxylate + H2O <=> 4-Carboxy-2-hydroxyhexa-2,4-dienedioate + H+ | cytosol | 3.1.1.57 | nax:HC341_04190 | -
rxn00592_c: 2,3-Dihydroxybenzoate carboxy-lyase | 2,3-Dihydroxybenzoate + H+ => CO2 + Catechol | cytosol | 4.1.1.46 | bpe:BP0578 | -
rxn03622_c: pimeloyl-CoA:NAD+ oxidoreductase | NAD + Pimeloyl-CoA <=> 6-Carboxyhex-2-enoyl-CoA + NADH + H+ | cytosol | 1.3.1.62 | rme:Rmet_5530 | -